A KEGG organism pathway
Organism: Xanthomonas citri subsp. citri UI6 (Prokaryotes > Bacteria > other Gammaproteobacteria > Xanthomonas)
The steps and any description are KEGG's general ones. This genome's genes are matched to them by orthology.

## Genes
J158_01116: protein translocase subunit secY/sec61 alpha [K03076]
J158_01082: protein translocase subunit secE/sec61 gamma [K03073]
J158_02873: protein translocase subunit secG [K03075]
J158_02675: protein-export membrane protein, SecD/SecF family [K03072]
J158_02674: protein translocase subunit secF [K03074]
J158_02676: protein translocase subunit yajC [K03210]
J158_04507: protein translocase subunit yidC [K03217]
J158_00910: protein translocase subunit secA [K03070; EC 7.4.2.8]
J158_00336: protein translocase subunit secB [K03071]
J158_01427: signal recognition particle subunit FFH/SRP54 (srp54) [K03106; EC 3.6.5.4]
J158_01232: SRP_RNA [K01983]
J158_02720: signal recognition particle-docking protein FtsY [K03110]
J158_04354: twin arginine-targeting protein translocase, TatA/E family [K03116]
J158_04353: Sec-independent protein translocase TatB [K03117]
J158_04352: Sec-independent protein translocase TatC [K03118]
J158_01463: signal peptidase I [K03100; EC 3.4.21.89]
J158_01394: signal peptidase II [K03101; EC 3.4.23.36]

This pathway is Protein export - Xanthomonas citri subsp. citri UI6.
KEGG pathway xcj03060
Class: Genetic Information Processing > Folding, sorting and degradation

The protein export is the active transport of proteins from the cytoplasm to the exterior of the cell, or to the periplasmic compartment in Gram-negative bacteria. The sec dependent pathway is the general protein export system that transports newly synthesized proteins into or across the cell membrane. The translocation channel is formed from a conserved trimeric membrane protein complex, called the Sec61/SecY complex. The twin-arginine translocation (Tat) pathway is another protein transport system that transports folded proteins in bacteria, archaea, and chloroplasts. Many Tat systems comprise three functionally different membrane proteins, TatA, TatB, and TatC, but TatA and TatE seem to have overlapping functions, with TatA having by far the more important role.
